One subsystem of AGORA2 Staphylococcus aureus subsp aureus 21282, a genome-scale metabolic model of Staphylococcus aureus subsp aureus 21282, version 2.01: 5 reactions and 4 genes.

1. Propanoate:CoA ligase (AMP-forming) irreversible
   ATP + proton + Propionate → Propinol adenylate + Diphosphate  (cytosol)
   Genes: SA21282_RS16620

2. Propinol Adenylate:Coa Ligase (AMP-Forming) Ec:6.2.1.17 Ec:6.2.1.1
   Propinol adenylate + Coenzyme A ⇌ AMP + proton + Propanoyl-CoA  (cytosol)
   Genes: SA21282_RS16620
   MetaNetX MNXR5630

3. ATP:(R)-Glycerate 3-Phosphotransferase Ec:2.7.1.31
   ATP + D-glycerate → 3-Phospho-D-glycerate + ADP + proton  (cytosol)
   Genes: SA21282_RS05920 or SA21282_RS08795
   MetaNetX MNXR2756

4. Isocitrate:NADP+ Oxidoreductase (Decarboxylating) Ec:1.1.1.42
   Isocitrate + Nicotinamide adenine dinucleotide phosphate ⇌ oxalatosuccinate(3-) + proton + Nicotinamide adenine dinucleotide phosphate - reduced  (cytosol)
   Genes: SA21282_RS10795
   KEGG R01899; MetaNetX MNXR105340

5. Oxalosuccinate:NADP+ Oxidoreductase (Decarboxylating) Ec:1.1.1.42
   oxalatosuccinate(3-) + proton → 2-Oxoglutarate + Carbon dioxide  (cytosol)
   Genes: SA21282_RS10795
   KEGG R00268; MetaNetX MNXR105305

Subsystem: Unassigned